# Cardiolipin Biosynthesis CL(12:0/13:0/14:0/14:0) (SMP0189484)

Organism: Homo sapiens
Category: Metabolite Pathway / Metabolic

## Summary
Cardiolipin (CL) is an important component of the inner mitochondrial membrane where it constitutes about 20% of the total lipid composition. It is essential for the optimal function of numerous enzymes that are involved in mitochondrial energy metabolism (Wikipedia). Cardiolipin biosynthesis occurs mainly in the mitochondria, but there also exists an alternative synthesis route for CDP-diacylglycerol that takes place in the endoplasmic reticulum. This second route may supplement this pathway. All membrane-localized enzymes are coloured dark green in the image. First, dihydroxyacetone phosphate (or glycerone phosphate) from glycolysis is used by the cytosolic enzyme glycerol-3-phosphate dehydrogenase [NAD(+)] to synthesize sn-glycerol 3-phosphate. Second, the mitochondrial outer membrane enzyme glycerol-3-phosphate acyltransferase esterifies an acyl-group to the sn-1 position of sn-glycerol 3-phosphate to form 1-acyl-sn-glycerol 3-phosphate (lysophosphatidic acid or LPA). Third, the enzyme 1-acyl-sn-glycerol-3-phosphate acyltransferase converts LPA into phosphatidic acid (PA or 1,2-diacyl-sn-glycerol 3-phosphate) by esterifying an acyl-group to the sn-2 position of the glycerol backbone. PA is then transferred to the inner mitochondrial membrane to continue cardiolipin synthesis. Fourth, magnesium-dependent phosphatidate cytidylyltransferase catalyzes the conversion of PA into CDP-diacylglycerol. Fifth, CDP-diacylglycerol--glycerol-3-phosphate 3-phosphatidyltransferase synthesizes phosphatidylglycerophosphate (PGP). Sixth, phosphatidylglycerophosphatase and protein-tyrosine phosphatase dephosphorylates PGP to form phosphatidylglycerol (PG). Last, cardiolipin synthase catalyzes the synthesis of cardiolipin by transferring a phosphatidyl group from a second CDP-diacylglycerol to PG. It requires a divalent metal cation cofactor.

## Reactions among these elements
1. Dihydroxyacetone phosphate + NADH => Glycerol 3-phosphate + NAD; catalysed by Glycerol-3-phosphate dehydrogenase [NAD(+)], cytoplasmic (GPD1)
2. Lauroyl-CoA + Glycerol 3-phosphate => Coenzyme A + LysoPA(12:0/0:0); catalysed by Glycerol-3-phosphate acyltransferase (GPAM), glycerol-3-phosphate acyltransferase

## Proteins
Glycerol-3-phosphate dehydrogenase [NAD(+)], cytoplasmic (GPD1, P21695); 1-Acyl-sn-glycerol-3-phosphate acyltransferase epsilon (AGPAT5, Q9NUQ2); Phosphatidate cytidylyltransferase 2 (CDS2, O95674); CDP-diacylglycerol--glycerol-3-phosphate 3-phosphatidyltransferase, mitochondrial (PGS1, Q32NB8); Phosphatidylglycerophosphatase and protein-tyrosine phosphatase 1 (PTPMT1, Q8WUK0); Cardiolipin synthase (CRLS1, Q9UJA2); Glycerol-3-phosphate acyltransferase

## Genes in the diagram
GPAM

## Metabolites
CDP-DG(14:0/14:0); Coenzyme A; Cytidine monophosphate; Cytidine triphosphate; Dihydroxyacetone phosphate; Glycerol 3-phosphate; Hydrogen Ion; Lauroyl-CoA; LysoPA(12:0/0:0); NAD; NADH; PG(16:0/16:0); Phosphate; Pyrophosphate; Tridecanoyl-CoA; Water

## References
PMID 16678169, PMID 21173190, PMID 22409430, PMID 18238778, PMID 24549054, PMID 7772607, PMID 14702039, PMID 17974005